Fatty acid biosynthesis in Synechococcus sp. (strain ATCC 27167 / PCC 6312)
Subsystem of Path2Models BMID000000142691, a genome-scale metabolic model of Synechococcus sp. (strain ATCC 27167 / PCC 6312). It holds 43 reactions and 13 genes.
The model assigns no subsystems; reactions are grouped by the KEGG pathway of their KEGG reaction, so a group may be only a fragment of its pathway. Arrows are two-way because the pipeline did not curate directions.

- H(+) + NADH(2-) + (2E)-Octadecenoyl-[acp] <-> Octadecanoyl-[acyl-carrier protein] + NAD(+) in the intracellular. R07765 (EC 1.3.1.93), encoded by Syn6312_0505.
- Oleoyl-[acyl-carrier protein] + 2 H2O + an oxidized electron acceptor <-> Octadecanoyl-[acyl-carrier protein] + AH2 + dioxygen in the intracellular. Acyl-[acyl-carrier-protein],hydrogen-donor:oxygen oxidoreductase (EC 1.14.19.2), encoded by Syn6312_0622 or Syn6312_1743.
- H(+) + NADH(2-) + trans-Hexadec-2-enoyl-[acp] <-> NAD(+) + palmitoyl-[acyl-carrier protein] in the intracellular. Hexadecanoyl-[acyl-carrier protein]:malonyl-CoA C-acyltransferase(decarboxylating, oxoacyl- and enoyl-reducing) (EC 1.3.1.9, 2.3.1.86), encoded by Syn6312_0505.
- CO(2) + 3-Oxostearoyl-[acp] + holo-[acyl-carrier protein] <-> carboxyacetyl-[acyl-carrier protein] + palmitoyl-[acyl-carrier protein] in the intracellular. R07762 (EC 2.3.1.179, 2.3.1.199, 2.3.1.41), encoded by Syn6312_0795 or Syn6312_1114.
- H(+) + trans-Hexadec-2-enoyl-[acp] + NADPH <-> NADP(+) + palmitoyl-[acyl-carrier protein] in the intracellular. Hexadecanoyl-[acyl-carrier protein:malonyl-CoA C-acyltransferase(decarboxylating, oxoacyl- and enoyl-reducing and thioester-hydrolysing) (EC 1.3.1.10, 2.3.1.85), encoded by Syn6312_0505.
- H(+) + 3-Oxostearoyl-[acp] + NADPH <-> 3-Hydroxyoctadecanoyl-[acp] + NADP(+) in the intracellular. R07763 (EC 1.1.1.100), encoded by Syn6312_3669.
- H2O + (2E)-Octadecenoyl-[acp] <-> 3-Hydroxyoctadecanoyl-[acp] in the intracellular. R07764 (EC 4.2.1.134), encoded by Syn6312_0376.
- H(+) + 3-oxopalmitoyl-[acyl-carrier protein] + NADPH <-> (3R)-3-Hydroxypalmitoyl-[acyl-carrier protein] + NADP(+) in the intracellular. (3R)-3-Hydroxypalmitoyl-[acyl-carrier-protein]:NADP+ oxidoreductase (EC 1.1.1.100, 2.3.1.85, 2.3.1.86), encoded by Syn6312_3669.
- H2O + trans-Hexadec-2-enoyl-[acp] <-> (3R)-3-Hydroxypalmitoyl-[acyl-carrier protein] in the intracellular. (3R)-3-Hydroxypalmitoyl-[acyl-carrier-protein] hydro-lyase (EC 2.3.1.85, 2.3.1.86, 4.2.1.59, 4.2.1.61), encoded by Syn6312_0376.
- H(+) + 3-Oxotetradecanoyl-[acp] + NADPH <-> (3R)-3-Hydroxytetradecanoyl-[acyl-carrier protein] + NADP(+) in the intracellular. (3R)-3-Hydroxytetradecanoyl-[acyl-carrier-protein]:NADP+ oxidoreductase (EC 1.1.1.100, 2.3.1.85, 2.3.1.86), encoded by Syn6312_3669.
- H2O + trans-Tetradec-2-enoyl-[acp] <-> (3R)-3-Hydroxytetradecanoyl-[acyl-carrier protein] in the intracellular. (3R)-3-Hydroxypalmitoyl-[acyl-carrier-protein] hydro-lyase (EC 2.3.1.85, 2.3.1.86, 4.2.1.59, 4.2.1.61), encoded by Syn6312_0376.
- H(+) + 3-Oxododecanoyl-[acp] + NADPH <-> (R)-3-Hydroxydodecanoyl-[acp] + NADP(+) in the intracellular. (3R)-3-Hydroxydodecanoyl-[acyl-carrier-protein]:NADP+ oxidoreductase (EC 1.1.1.100, 2.3.1.85, 2.3.1.86), encoded by Syn6312_3669.
- H2O + trans-Dodec-2-enoyl-[acp] <-> (R)-3-Hydroxydodecanoyl-[acp] in the intracellular. (3R)-3-Hydroxybutanoyl-[acyl-carrier-protein] hydro-lyase (EC 2.3.1.85, 2.3.1.86, 4.2.1.58, 4.2.1.59, 4.2.1.60, 4.2.1.61), encoded by Syn6312_0376.
- H(+) + 3-Oxodecanoyl-[acp] + NADPH <-> (3R)-3-Hydroxydecanoyl-[acyl-carrier protein] + NADP(+) in the intracellular. (3R)-3-Hydroxydecanoyl-[acyl-carrier-protein]:NADP+ oxidoreductase (EC 1.1.1.100, 2.3.1.85, 2.3.1.86), encoded by Syn6312_3669.
- H2O + trans-Dec-2-enoyl-[acp] <-> (3R)-3-Hydroxydecanoyl-[acyl-carrier protein] in the intracellular. (3R)-3-Hydroxybutanoyl-[acyl-carrier-protein] hydro-lyase (EC 2.3.1.85, 2.3.1.86, 4.2.1.58, 4.2.1.59, 4.2.1.60, 4.2.1.61), encoded by Syn6312_0376.
- H(+) + 3-Oxooctanoyl-[acp] + NADPH <-> (3R)-3-Hydroxyoctanoyl-[acyl-carrier protein] + NADP(+) in the intracellular. (3R)-3-Hydroxyoctanoyl-[acyl-carrier-protein]:NADP+ oxidoreductase (EC 1.1.1.100, 2.3.1.85, 2.3.1.86), encoded by Syn6312_3669.
- H2O + trans-Oct-2-enoyl-[acp] <-> (3R)-3-Hydroxyoctanoyl-[acyl-carrier protein] in the intracellular. (3R)-3-Hydroxybutanoyl-[acyl-carrier-protein] hydro-lyase (EC 2.3.1.85, 2.3.1.86, 4.2.1.58, 4.2.1.59, 4.2.1.61), encoded by Syn6312_0376.
- H(+) + 3-Oxohexanoyl-[acp] + NADPH <-> (R)-3-Hydroxyhexanoyl-[acp] + NADP(+) in the intracellular. (3R)-3-Hydroxyhexanoyl-[acyl-carrier-protein]:NADP+ oxidoreductase (EC 1.1.1.100, 2.3.1.85, 2.3.1.86), encoded by Syn6312_3669.
- H2O + trans-Hex-2-enoyl-[acp] <-> (R)-3-Hydroxyhexanoyl-[acp] in the intracellular. (3R)-3-Hydroxybutanoyl-[acyl-carrier-protein] hydro-lyase (EC 2.3.1.85, 2.3.1.86, 4.2.1.58, 4.2.1.59), encoded by Syn6312_0376.
- H(+) + acetoacetyl-[acyl-carrier protein] + NADPH <-> NADP(+) + (3R)-3-Hydroxybutanoyl-[acyl-carrier protein] in the intracellular. (3R)-3-Hydroxybutanoyl-[acyl-carrier protein]:NADP+ oxidoreductase (EC 1.1.1.100, 2.3.1.85, 2.3.1.86), encoded by Syn6312_3669.
- H2O + But-2-enoyl-[acyl-carrier protein] <-> (3R)-3-Hydroxybutanoyl-[acyl-carrier protein] in the intracellular. (3R)-3-Hydroxybutanoyl-[acyl-carrier-protein] hydro-lyase (EC 4.2.1.58, 4.2.1.59), encoded by Syn6312_0376.
- H(+) + trans-Tetradec-2-enoyl-[acp] + NADPH <-> NADP(+) + myristoyl-[acyl-carrier protein] in the intracellular. Tetradecanoyl-[acyl-carrier protein]:malonyl-CoA C-acyltransferase(decarboxylating, oxoacyl- and enoyl-reducing and thioester-hydrolysing) (EC 1.3.1.10, 2.3.1.85), encoded by Syn6312_0505.
- CO(2) + 3-oxopalmitoyl-[acyl-carrier protein] + holo-[acyl-carrier protein] <-> carboxyacetyl-[acyl-carrier protein] + myristoyl-[acyl-carrier protein] in the intracellular. Tetradecanoyl-[acyl-carrier protein]:malonyl-[acyl-carrier-protein] C-acyltransferase (decarboxylating) (EC 2.3.1.179, 2.3.1.180, 2.3.1.41, 2.3.1.85, 2.3.1.86), encoded by Syn6312_0795 or Syn6312_1114.
- acetyl-[acyl-carrier protein] + carboxyacetyl-[acyl-carrier protein] <-> acetoacetyl-[acyl-carrier protein] + CO(2) + holo-[acyl-carrier protein] in the intracellular. Acyl-[acyl-carrier-protein]:malonyl-[acyl-carrier-protein] C-acyltransferase (decarboxylating) (EC 2.3.1.179, 2.3.1.180, 2.3.1.41, 2.3.1.85, 2.3.1.86), encoded by Syn6312_1257 or Syn6312_0795 or Syn6312_1114.
- CoA + acetyl-[acyl-carrier protein] <-> acetyl-CoA(4-) + holo-[acyl-carrier protein] in the intracellular. acetyl-CoA:[acyl-carrier-protein] S-acetyltransferase (EC 2.3.1.179, 2.3.1.180, 2.3.1.38, 2.3.1.41, 2.3.1.85, 2.3.1.86), encoded by Syn6312_1257.
- CO(2) + 3-Oxotetradecanoyl-[acp] + holo-[acyl-carrier protein] <-> carboxyacetyl-[acyl-carrier protein] + a dodecanoyl-[acp] in the intracellular. dodecanoyl-[acyl-carrier-protein]:malonyl-[acyl-carrier-protein] C-acyltransferase (decarboxylating) (EC 2.3.1.179, 2.3.1.180, 2.3.1.41, 2.3.1.85, 2.3.1.86), encoded by Syn6312_0795 or Syn6312_1114.
- H(+) + NADH(2-) + trans-Dodec-2-enoyl-[acp] <-> a dodecanoyl-[acp] + NAD(+) in the intracellular. Dodecanoyl-[acyl-carrier protein]:malonyl-CoA C-acyltransferase(decarboxylating, oxoacyl- and enoyl-reducing) (EC 1.3.1.9, 2.3.1.86), encoded by Syn6312_0505.
- H(+) + trans-Dodec-2-enoyl-[acp] + NADPH <-> NADP(+) + a dodecanoyl-[acp] in the intracellular. Dodecanoyl-[acyl-carrier protein]: malonyl-CoA C-acyltransferase(decarboxylating, oxoacyl- and enoyl-reducing and thioester-hydrolysing) (EC 1.3.1.10, 2.3.1.85), encoded by Syn6312_0505.
- H(+) + trans-Dec-2-enoyl-[acp] + NADPH <-> decanoyl-[acyl-carrier protein] + NADP(+) in the intracellular. Decanoyl-[acyl-carrier protein]:malonyl-CoA C-acyltransferase(decarboxylating, oxoacyl- and enoyl-reducing and thioester-hydrolysing) (EC 1.3.1.10, 2.3.1.85), encoded by Syn6312_0505.
- CO(2) + 3-Oxododecanoyl-[acp] + holo-[acyl-carrier protein] <-> decanoyl-[acyl-carrier protein] + carboxyacetyl-[acyl-carrier protein] in the intracellular. Decanoyl-[acyl-carrier protein]:malonyl-[acyl-carrier-protein] C-acyltransferase (decarboxylating) (EC 2.3.1.179, 2.3.1.180, 2.3.1.41, 2.3.1.85, 2.3.1.86), encoded by Syn6312_0795 or Syn6312_1114.
- H(+) + NADH(2-) + trans-Dec-2-enoyl-[acp] <-> decanoyl-[acyl-carrier protein] + NAD(+) in the intracellular. Decanoyl-[acyl-carrier protein]:malonyl-CoA C-acyltransferase(decarboxylating, oxoacyl- and enoyl-reducing) (EC 1.3.1.9, 2.3.1.86), encoded by Syn6312_0505.
- H(+) + NADH(2-) + trans-Tetradec-2-enoyl-[acp] <-> myristoyl-[acyl-carrier protein] + NAD(+) in the intracellular. Tetradecanoyl-[acyl-carrier protein]:malonyl-CoA C-acyltransferase(decarboxylating, oxoacyl- and enoyl-reducing) (EC 1.3.1.9, 2.3.1.86), encoded by Syn6312_0505.
- H(+) + NADH(2-) + trans-Oct-2-enoyl-[acp] <-> NAD(+) + octanoyl-[acyl-carrier protein] in the intracellular. Octanoyl-[acyl-carrier protein]:malonyl-CoA C-acyltransferase(decarboxylating, oxoacyl- and enoyl-reducing) (EC 1.3.1.9, 2.3.1.86), encoded by Syn6312_0505.
- H(+) + NADH(2-) + trans-Hex-2-enoyl-[acp] <-> Hexanoyl-[acp] + NAD(+) in the intracellular. Hexanoyl-[acyl-carrier protein]:malonyl-CoA C-acyltransferase(decarboxylating, oxoacyl- and enoyl-reducing) (EC 1.3.1.9, 2.3.1.86), encoded by Syn6312_0505.
- CO(2) + 3-Oxooctanoyl-[acp] + holo-[acyl-carrier protein] <-> carboxyacetyl-[acyl-carrier protein] + Hexanoyl-[acp] in the intracellular. hexanoyl-[acyl-carrier protein]:malonyl-[acyl-carrier-protein] C-acyltransferase (decarboxylating) (EC 2.3.1.179, 2.3.1.180, 2.3.1.41, 2.3.1.85, 2.3.1.86), encoded by Syn6312_0795 or Syn6312_1114.
- H(+) + trans-Hex-2-enoyl-[acp] + NADPH <-> Hexanoyl-[acp] + NADP(+) in the intracellular. Hexanoyl-[acyl-carrier protein]:oxoacyl- and enoyl-reducing and thioester-hydrolysing) (EC 1.3.1.10, 2.3.1.85), encoded by Syn6312_0505.
- H(+) + trans-Oct-2-enoyl-[acp] + NADPH <-> NADP(+) + octanoyl-[acyl-carrier protein] in the intracellular. Octanoyl-[acyl-carrier protein]:malonyl-CoA C-acyltransferase(decarboxylating, oxoacyl- and enoyl-reducing and thioester-hydrolysing) (EC 1.3.1.10, 2.3.1.85), encoded by Syn6312_0505.
- H(+) + But-2-enoyl-[acyl-carrier protein] + NADPH <-> Butyryl-[acp] + NADP(+) in the intracellular. Butyryl-[acyl-carrier protein]:malonyl-CoA C-acyltransferase(decarboxylating, oxoacyl- and enoyl-reducing and thioester-hydrolysing) (EC 1.3.1.10), encoded by Syn6312_0505.
- CO(2) + 3-Oxohexanoyl-[acp] + holo-[acyl-carrier protein] <-> carboxyacetyl-[acyl-carrier protein] + Butyryl-[acp] in the intracellular. butyryl-[acyl-carrier protein]:malonyl-[acyl-carrier-protein] C-acyltransferase (decarboxylating) (EC 2.3.1.179, 2.3.1.180, 2.3.1.41, 2.3.1.85, 2.3.1.86), encoded by Syn6312_0795 or Syn6312_1114.
- H(+) + NADH(2-) + But-2-enoyl-[acyl-carrier protein] <-> Butyryl-[acp] + NAD(+) in the intracellular. Butyryl-[acyl-carrier protein]:malonyl-CoA C-acyltransferase(decarboxylating, oxoacyl- and enoyl-reducing) (EC 1.3.1.9, 2.3.1.86), encoded by Syn6312_0505.
- CO(2) + 3-Oxodecanoyl-[acp] + holo-[acyl-carrier protein] <-> carboxyacetyl-[acyl-carrier protein] + octanoyl-[acyl-carrier protein] in the intracellular. Octanoyl-[acyl-carrier protein]:malonyl-[acyl-carrier-protein] C-acyltransferase (decarboxylating) (EC 2.3.1.179, 2.3.1.180, 2.3.1.41, 2.3.1.85, 2.3.1.86), encoded by Syn6312_0795 or Syn6312_1114.
- CoA + carboxyacetyl-[acyl-carrier protein] <-> malonyl-CoA(5-) + holo-[acyl-carrier protein] in the intracellular. Malonyl-CoA:[acyl-carrier-protein] S-malonyltransferase (EC 2.3.1.0, 2.3.1.39, 2.3.1.85, 2.3.1.86), encoded by Syn6312_0634.
- H(+) + malonyl-CoA(5-) + ADP + phosphate <-> acetyl-CoA(4-) + ATP + bicarbonate in the intracellular. Acetyl-CoA:carbon-dioxide ligase (ADP-forming) (EC 6.4.1.2), encoded by Syn6312_1221 or Syn6312_1510 or Syn6312_3409 or Syn6312_3418.

Genes: Syn6312_0505, Syn6312_0376, Syn6312_0795, Syn6312_1114, Syn6312_3669, Syn6312_1257, Syn6312_0634, Syn6312_1221, Syn6312_1510, Syn6312_3409, Syn6312_3418, Syn6312_0622, Syn6312_1743